# Metabolic pathways - Dyadobacter fermentans (part 7 of 8)
KEGG pathway dfe01100
Organism: Dyadobacter fermentans (Prokaryotes > Bacteria > Bacteroidota > Dyadobacter)
Projected from a reference pathway through KEGG orthologs, so not all of it need apply to this organism.

Further reactions
Thiamin diphosphate <=> Thiamin monophosphate. Thiamin diphosphate + H2O <=> Thiamin monophosphate + Orthophosphate (R00615, EC 3.6.1.-). Catalysed by ribosome biogenesis GTPase / thiamine phosphate phosphatase: Dfer_1419, Dfer_3198.
Thiamin diphosphate <=> Thiamin triphosphate. Thiamin diphosphate + ADP <=> Thiamin triphosphate + AMP (R11319, EC 2.7.4.3). Catalysed by adenylate kinase: Dfer_4092.
1-Phosphatidyl-D-myo-inositol <=> Inositol 1-phosphate. 1-Phosphatidyl-D-myo-inositol + H2O <=> Inositol 1-phosphate + 1,2-Diacyl-sn-glycerol (R03332, EC 3.1.4.3, 4.6.1.13). Catalysed by phospholipase C: Dfer_1225, Dfer_5383; 1-phosphatidylinositol phosphodiesterase: Dfer_0819.
Inositol 1-phosphate <=> myo-Inositol. Inositol 1-phosphate + H2O <=> myo-Inositol + Orthophosphate (R01185, EC 3.1.3.25). Catalysed by myo-inositol-1(or 4)-monophosphatase: Dfer_4997.
myo-Inositol <=> 2,4,6/3,5-Pentahydroxycyclohexanone. myo-Inositol + NAD+ <=> 2,4,6/3,5-Pentahydroxycyclohexanone + NADH + H+ (R01183, EC 1.1.1.18). Catalysed by myo-inositol 2-dehydrogenase / D-chiro-inositol 1-dehydrogenase: Dfer_4066, Dfer_5698.
2,4,6/3,5-Pentahydroxycyclohexanone <=> 3D-3,5/4-Trihydroxycyclohexane-1,2-dione. 2,4,6/3,5-Pentahydroxycyclohexanone <=> 3D-3,5/4-Trihydroxycyclohexane-1,2-dione + H2O (R02782, EC 4.2.1.44). Catalysed by inosose dehydratase: Dfer_3172, Dfer_5694.
3D-3,5/4-Trihydroxycyclohexane-1,2-dione <=> 5-Deoxy-D-glucuronate. 3D-3,5/4-Trihydroxycyclohexane-1,2-dione + H2O <=> 5-Deoxy-D-glucuronate (R08603, EC 3.7.1.22). Catalysed by 3D-(3,5/4)-trihydroxycyclohexane-1,2-dione acylhydrolase (decyclizing): Dfer_5695.
5-Deoxy-D-glucuronate <=> 2-Deoxy-5-keto-D-gluconic acid (R08503, EC 5.3.1.30). Catalysed by 5-deoxy-glucuronate isomerase: Dfer_5701.
Menaquinone <=> Menaquinol. Menaquinone + H+ + NADH <=> Menaquinol + NAD+ (R02964, EC 1.6.5.2). Catalysed by NAD(P)H dehydrogenase (quinone): Dfer_1385.
2-Polyprenyl-6-methoxy-1,4-benzoquinone <=> 2-Polyprenyl-3-methyl-6-methoxy-1,4-benzoquinone. 2-Polyprenyl-6-methoxy-1,4-benzoquinone + S-Adenosyl-L-methionine <=> 2-Polyprenyl-3-methyl-6-methoxy-1,4-benzoquinone + S-Adenosyl-L-homocysteine (R08774). Catalysed by demethylmenaquinone methyltransferase / 2-methoxy-6-polyprenyl-1,4-benzoquinol methylase: Dfer_4023.
Links Ubiquinol and Ubiquinone. 2 Ubiquinol + Oxygen + 4 H+ <=> 2 Ubiquinone + 2 H2O + 4 H+ (R11325, EC 7.1.1.7). Catalysed by cytochrome bd ubiquinol oxidase subunit I: Dfer_5647; cytochrome bd ubiquinol oxidase subunit II: Dfer_5646.
Carboxynorspermidine <=> Norspermidine. Carboxynorspermidine <=> Norspermidine + CO2 (R09082, EC 4.1.1.96). Catalysed by carboxynorspermidine decarboxylase: Dfer_1153.
meso-2,6-Diaminoheptanedioate <=> UDP-N-acetylmuramoyl-L-alanyl-gamma-D-glutamyl-meso-2,6-diaminopimelate. ATP + UDP-N-acetylmuramoyl-L-alanyl-D-glutamate + meso-2,6-Diaminoheptanedioate <=> ADP + Orthophosphate + UDP-N-acetylmuramoyl-L-alanyl-gamma-D-glutamyl-meso-2,6-diaminopimelate (R02788, EC 6.3.2.13). Catalysed by UDP-N-acetylmuramoyl-L-alanyl-D-glutamate--2,6-diaminopimelate ligase: Dfer_3520.
UDP-N-acetylmuramoyl-L-alanyl-gamma-D-glutamyl-meso-2,6-diaminopimelate <=> UDP-N-acetylmuramoyl-L-alanyl-D-glutamyl-6-carboxy-L-lysyl-D-alanyl-D-alanine. ATP + UDP-N-acetylmuramoyl-L-alanyl-gamma-D-glutamyl-meso-2,6-diaminopimelate + D-Alanyl-D-alanine <=> ADP + Orthophosphate + UDP-N-acetylmuramoyl-L-alanyl-D-glutamyl-6-carboxy-L-lysyl-D-alanyl-D-alanine (R04617, EC 6.3.2.10). Catalysed by Alr-MurF fusion protein: Dfer_4988; UDP-N-acetylmuramoyl-tripeptide--D-alanyl-D-alanine ligase: Dfer_4530.
UDP-N-acetylmuramoyl-L-alanyl-D-glutamyl-6-carboxy-L-lysyl-D-alanyl-D-alanine <=> Undecaprenyl-diphospho-N-acetylmuramoyl-L-alanyl-D-glutamyl-meso-2,6-diaminopimeloyl-D-alanyl-D-alanine. UDP-N-acetylmuramoyl-L-alanyl-D-glutamyl-6-carboxy-L-lysyl-D-alanyl-D-alanine + di-trans,poly-cis-Undecaprenyl phosphate <=> UMP + Undecaprenyl-diphospho-N-acetylmuramoyl-L-alanyl-D-glutamyl-meso-2,6-diaminopimeloyl-D-alanyl-D-alanine (R05630, EC 2.7.8.13). Catalysed by phospho-N-acetylmuramoyl-pentapeptide-transferase: Dfer_3519.
Undecaprenyl-diphospho-N-acetylmuramoyl-L-alanyl-D-glutamyl-meso-2,6-diaminopimeloyl-D-alanyl-D-alanine <=> Undecaprenyl-diphospho-N-acetylmuramoyl-(N-acetylglucosamine)-L-alanyl-D-glutamyl-meso-2,6-diaminopimeloyl-D-alanyl-D-alanine. Undecaprenyl-diphospho-N-acetylmuramoyl-L-alanyl-D-glutamyl-meso-2,6-diaminopimeloyl-D-alanyl-D-alanine + UDP-N-acetyl-alpha-D-glucosamine <=> Undecaprenyl-diphospho-N-acetylmuramoyl-(N-acetylglucosamine)-L-alanyl-D-glutamyl-meso-2,6-diaminopimeloyl-D-alanyl-D-alanine + UDP (R05032, EC 2.4.1.227). Catalysed by UDP-N-acetylglucosamine--N-acetylmuramyl-(pentapeptide) pyrophosphoryl-undecaprenol N-acetylglucosamine transferase: Dfer_3488.
Sucrose <=> D-Glucose + D-Fructose. Sucrose + H2O <=> D-Fructose + D-Glucose (R00801, EC 3.2.1.20). Catalysed by alpha-glucosidase: Dfer_0107, Dfer_1312.
alpha,alpha-Trehalose <=> D-Glucose. alpha,alpha-Trehalose + H2O <=> 2 D-Glucose (R00010, EC 3.2.1.28). Catalysed by alpha,alpha-trehalase: Dfer_2671.
UDP-glucose <=> alpha,alpha'-Trehalose 6-phosphate. UDP-glucose + alpha-D-Glucose 6-phosphate <=> UDP + alpha,alpha'-Trehalose 6-phosphate (R02737, EC 2.4.1.15). Catalysed by trehalose 6-phosphate synthase/phosphatase: Dfer_1021.
alpha,alpha'-Trehalose 6-phosphate <=> alpha,alpha-Trehalose. alpha,alpha'-Trehalose 6-phosphate + H2O <=> alpha,alpha-Trehalose + Orthophosphate (R02778, EC 3.1.3.12). Catalysed by trehalose 6-phosphate synthase/phosphatase: Dfer_1021.
Cellobiose <=> D-Glucose. Cellobiose + H2O <=> 2 D-Glucose (R00306, EC 3.2.1.21). Catalysed by beta-glucosidase: Dfer_4868.
Cellulose <=> Cellodextrin. Cellulose + H2O <=> Cellulose + Cellodextrin (R11307, EC 3.2.1.4). Catalysed by endoglucanase: Dfer_0289, Dfer_2105, Dfer_3003, Dfer_4512, Dfer_5683.
Cellodextrin <=> Cellobiose. Cellodextrin + (n-2) H2O <=> (n-2) D-Glucose + Cellobiose (R02887, EC 3.2.1.21). Catalysed by beta-glucosidase: Dfer_4868.
Cellodextrin <=> Cellobiose (R11308, EC 3.2.1.4). Catalysed by endoglucanase: Dfer_0289, Dfer_2105, Dfer_3003, Dfer_4512, Dfer_5683.
beta-D-Glucoside <=> D-Glucose. beta-D-Glucoside + H2O <=> D-Glucose + ROH (R03527, EC 3.2.1.21). Catalysed by beta-glucosidase: Dfer_4868.
D-Glucarate <=> 5-Dehydro-4-deoxy-D-glucarate. D-Glucarate <=> 5-Dehydro-4-deoxy-D-glucarate + H2O (R02752, EC 4.2.1.40). Catalysed by glucarate dehydratase: Dfer_1407.
D-Glucarate <=> 2-Dehydro-3-deoxy-D-glucarate. D-Glucarate <=> 2-Dehydro-3-deoxy-D-glucarate + H2O (R08056, EC 4.2.1.40). Catalysed by glucarate dehydratase: Dfer_1407.
L-Arabinonate <=> 2-Dehydro-3-deoxy-L-arabinonate. L-Arabinonate <=> 2-Dehydro-3-deoxy-L-arabinonate + H2O (R02522, EC 4.2.1.25). Catalysed by L-arabonate dehydrase: Dfer_4563.
L-Arabinose <=> L-Ribulose (R01761, EC 5.3.1.4). Catalysed by L-arabinose isomerase: Dfer_0399, Dfer_2397.
O-Succinyl-L-homoserine <=> 2-Oxobutanoate. O-Succinyl-L-homoserine + H2O <=> 2-Oxobutanoate + Succinate + Ammonia (R00999, EC 2.5.1.48). Catalysed by cystathionine gamma-synthase: Dfer_3983.
O-Succinyl-L-homoserine <=> L-Homocysteine. O-Succinyl-L-homoserine + Hydrogen sulfide <=> L-Homocysteine + Succinate (R01288, EC 2.5.1.48, 2.5.1.-). Catalysed by cystathionine gamma-synthase: Dfer_3983; O-succinylhomoserine sulfhydrylase: Dfer_2612.
3-Hydroxyanthranilate <=> Cinnavalininate. 2 3-Hydroxyanthranilate + 4 Oxygen <=> Cinnavalininate + 2 Superoxide + 2 Hydrogen peroxide + 2 H+ (R02670, EC 1.11.1.21, 1.11.1.6). Catalysed by catalase: Dfer_1801, Dfer_5573; catalase-peroxidase: Dfer_0619.
Nicotinate D-ribonucleotide <=> Nicotinate. Nicotinate D-ribonucleotide + Diphosphate + ADP + Orthophosphate <=> Nicotinate + 5-Phospho-alpha-D-ribose 1-diphosphate + ATP + H2O + H+ (R01724, EC 6.3.4.21). Catalysed by nicotinate phosphoribosyltransferase: Dfer_4911.
Nicotinate D-ribonucleotide <=> Nicotinate D-ribonucleoside. Nicotinate D-ribonucleotide + H2O <=> Nicotinate D-ribonucleoside + Orthophosphate (R03346, EC 3.1.3.5). Catalysed by 5'-nucleotidase: Dfer_0324, Dfer_4657; 5'/3'-nucleotidase: Dfer_0405, Dfer_0474.
NAD+ <=> NADP+. ATP + NAD+ <=> ADP + NADP+ (R00104, EC 2.7.1.23). Catalysed by NAD+ kinase: Dfer_3891.
NAD+ <=> Nicotinamide. NAD+ + Histone N6-acetyl-L-lysine + H2O <=> Nicotinamide + Histone-L-lysine + O-Acetyl-ADP-ribose + H+ (R10633, EC 2.3.1.286). Catalysed by NAD-dependent protein deacetylase/lipoamidase: Dfer_1211.
NAD+ <=> Nicotinamide. NAD+ + Protein N6-acetyl-L-lysine + H2O <=> Nicotinamide + Protein lysine + O-Acetyl-ADP-ribose + H+ (R10634, EC 2.3.1.286). Catalysed by NAD-dependent protein deacetylase/lipoamidase: Dfer_1211.
dGDP <=> dGTP. dGTP + Pyruvate <=> dGDP + Phosphoenolpyruvate (R01858, EC 2.7.1.40). Catalysed by pyruvate kinase: Dfer_3378.
dGDP <=> dGMP. ATP + dGMP <=> ADP + dGDP (R02090, EC 2.7.4.8). Catalysed by guanylate kinase: Dfer_3827.
dCDP <=> dCMP. ATP + dCMP <=> ADP + dCDP (R01665, EC 2.7.4.25). Catalysed by CMP/dCMP kinase: Dfer_5748.
1,4-beta-D-Mannan <=> D-Mannose. 1,4-beta-D-Mannan + (n-1) H2O <=> n D-Mannose (R01332, EC 3.2.1.78). Catalysed by mannan endo-1,4-beta-mannosidase: Dfer_2043.
L-Alanine <=> Pyruvate. L-Alanine + NAD+ + H2O <=> Pyruvate + Ammonia + NADH + H+ (R00396, EC 1.4.1.1). Catalysed by alanine dehydrogenase: Dfer_0203, Dfer_4962.
L-Alanine <=> D-Alanine (R00401, EC 5.1.1.1). Catalysed by Alr-MurF fusion protein: Dfer_4988.
2,3-Dihydroxytoluene <=> 2-Hydroxy-6-keto-2,4-heptadienoate. 2,3-Dihydroxytoluene + Oxygen <=> 2-Hydroxy-6-keto-2,4-heptadienoate (R04089, EC 1.13.11.2). Catalysed by catechol 2,3-dioxygenase: Dfer_0290.
L-Citrulline <=> L-Arginine. L-Arginine + H2O <=> L-Citrulline + Ammonia (R00552, EC 3.5.3.6). Catalysed by arginine deiminase: Dfer_5777.
D-Arginine <=> 5-Guanidino-2-oxopentanoate. D-Arginine + H2O + Oxygen <=> 5-Guanidino-2-oxopentanoate + Ammonia + Hydrogen peroxide (R02923, EC 1.4.3.3). Catalysed by D-amino-acid oxidase: Dfer_4743.
Indole <=> L-Tryptophan. L-Serine + Indole <=> L-Tryptophan + H2O (R00674, EC 4.2.1.20). Catalysed by tryptophan synthase alpha chain: Dfer_3798; tryptophan synthase beta chain: Dfer_3795.
Pyridoxal phosphate <=> Pyridoxamine phosphate. Pyridoxamine phosphate + H2O + Oxygen <=> Pyridoxal phosphate + Ammonia + Hydrogen peroxide (R00277, EC 1.4.3.5). Catalysed by pyridoxamine 5'-phosphate oxidase: Dfer_0555.
D-Gluconic acid <=> D-Glucono-1,5-lactone. D-Glucono-1,5-lactone + H2O <=> D-Gluconic acid (R01519, EC 3.1.1.17). Catalysed by gluconolactonase: Dfer_2426, Dfer_4750, Dfer_4886.
D-Glucono-1,5-lactone <=> beta-D-Glucose. beta-D-Glucose + NAD+ <=> D-Glucono-1,5-lactone + NADH + H+ (R01520, EC 1.1.1.47). Catalysed by glucose 1-dehydrogenase: Dfer_1228.
D-Glucono-1,5-lactone <=> beta-D-Glucose. beta-D-Glucose + NADP+ <=> D-Glucono-1,5-lactone + NADPH + H+ (R01521, EC 1.1.1.47). Catalysed by glucose 1-dehydrogenase: Dfer_1228.
D-Glucono-1,5-lactone <=> D-Glucose. D-Glucose + Ubiquinone <=> D-Glucono-1,5-lactone + Ubiquinol (R06620, EC 1.1.5.2). Catalysed by quinoprotein glucose dehydrogenase: Dfer_0311, Dfer_1014, Dfer_1378, Dfer_1611, Dfer_4620, Dfer_4957.
D-Gluconic acid <=> 6-Phospho-D-gluconate. ATP + D-Gluconic acid <=> ADP + 6-Phospho-D-gluconate (R01737, EC 2.7.1.12). Catalysed by gluconokinase: Dfer_4804.
2-Dehydro-3-deoxy-D-gluconate <=> (4S)-4,6-Dihydroxy-2,5-dioxohexanoate. 2-Dehydro-3-deoxy-D-gluconate + NAD+ <=> (4S)-4,6-Dihydroxy-2,5-dioxohexanoate + NADH + H+ (R01542, EC 1.1.1.127). Catalysed by 2-dehydro-3-deoxy-D-gluconate 5-dehydrogenase: Dfer_2838.
Thiamine <=> 5-(2-Hydroxyethyl)-4-methylthiazole + 4-Amino-5-hydroxymethyl-2-methylpyrimidine. Thiamine + H2O <=> 4-Amino-5-hydroxymethyl-2-methylpyrimidine + 5-(2-Hydroxyethyl)-4-methylthiazole + H+ (R02133, EC 3.5.99.2). Catalysed by thiaminase (transcriptional activator TenA): Dfer_4829.
4-Amino-5-aminomethyl-2-methylpyrimidine <=> 4-Amino-5-hydroxymethyl-2-methylpyrimidine. 4-Amino-5-aminomethyl-2-methylpyrimidine + H2O <=> 4-Amino-5-hydroxymethyl-2-methylpyrimidine + Ammonia (R09993, EC 3.5.99.2). Catalysed by thiaminase (transcriptional activator TenA): Dfer_4829.
Tryptamine <=> Indole-3-acetaldehyde. Tryptamine + H2O + Oxygen <=> Indole-3-acetaldehyde + Ammonia + Hydrogen peroxide (R02173, EC 1.4.3.4). Catalysed by monoamine oxidase: Dfer_2278, Dfer_5079.
Thymidine <=> dTMP. ATP + Thymidine <=> ADP + dTMP (R01567, EC 2.7.1.21). Catalysed by thymidine kinase: Dfer_4396.
dTTP <=> dTMP. dTTP + H2O <=> dTMP + Diphosphate (R11323, EC 3.6.1.-). Catalysed by nucleoside triphosphate pyrophosphatase: Dfer_2424.
Thymidine <=> dTMP. dTMP + H2O <=> Thymidine + Orthophosphate (R01569, EC 3.1.3.5). Catalysed by 5'-nucleotidase: Dfer_0324, Dfer_4657; 5'/3'-nucleotidase: Dfer_0405, Dfer_0474.
3-Hydroxypimeloyl-CoA <=> 3-Oxopimeloyl-CoA. 3-Hydroxypimeloyl-CoA + NAD+ <=> 3-Oxopimeloyl-CoA + NADH + H+ (R05305, EC 1.1.1.35). Catalysed by 3-hydroxyacyl-CoA dehydrogenase: Dfer_3526.
3-Oxopimeloyl-CoA <=> Glutaryl-CoA. 3-Oxopimeloyl-CoA + CoA <=> Glutaryl-CoA + Acetyl-CoA (R05586, EC 2.3.1.16). Catalysed by acetyl-CoA acyltransferase: Dfer_3553.
Biotin <=> Biotinyl-5'-AMP. ATP + Biotin <=> Diphosphate + Biotinyl-5'-AMP (R01074, EC 6.3.4.15). Catalysed by BirA family transcriptional regulator, biotin operon repressor / biotin---[acetyl-CoA-carboxylase] ligase: Dfer_5042.
Biotinyl-5'-AMP <=> Holo-[carboxylase]. Biotinyl-5'-AMP + Apo-[carboxylase] <=> AMP + Holo-[carboxylase] (R05145, EC 6.3.4.15). Catalysed by BirA family transcriptional regulator, biotin operon repressor / biotin---[acetyl-CoA-carboxylase] ligase: Dfer_5042.
HCO3- <=> CO2. HCO3- + H+ <=> CO2 + H2O (R10092, EC 4.2.1.1). Catalysed by carbonic anhydrase: Dfer_2930, Dfer_4665.
ADP-glucose <=> D-Glucose 1-phosphate. ADP-glucose + H2O <=> AMP + D-Glucose 1-phosphate (R00951, EC 3.6.1.21). Catalysed by ADP-sugar diphosphatase: Dfer_1953.
alpha-Maltose 1-phosphate <=> Amylose. alpha-Maltose 1-phosphate + Amylose(n) <=> Orthophosphate + Amylose(n+2) (R09994, EC 2.4.99.16). Catalysed by starch synthase (maltosyl-transferring): Dfer_0153.
Starch <=> Dextrin. Starch <=> Dextrin + Maltose (R02112, EC 3.2.1.1). Catalysed by alpha-amylase: Dfer_2425; maltose alpha-D-glucosyltransferase / alpha-amylase: Dfer_0152, Dfer_0624, Dfer_2083.
Maltodextrin <=> Maltose. Maltodextrin + H2O <=> Maltose (R11262, EC 3.2.1.1). Catalysed by alpha-amylase: Dfer_2425; maltose alpha-D-glucosyltransferase / alpha-amylase: Dfer_0152, Dfer_0624, Dfer_2083.
Maltose <=> D-Glucose. Maltose + H2O <=> 2 D-Glucose (R00028, EC 3.2.1.20). Catalysed by alpha-glucosidase: Dfer_0107, Dfer_1312.
Maltose <=> D-Glucose. Maltose + Orthophosphate <=> D-Glucose + beta-D-Glucose 1-phosphate (R01555, EC 2.4.1.8). Catalysed by maltose phosphorylase: Dfer_2756.
Maltose <=> alpha,alpha-Trehalose (R01557, EC 5.4.99.16). Catalysed by maltose alpha-D-glucosyltransferase / alpha-amylase: Dfer_0152, Dfer_0624, Dfer_2083.
Tetrahydrobiopterin <=> 4a-Hydroxytetrahydrobiopterin. L-Phenylalanine + Tetrahydrobiopterin + Oxygen <=> L-Tyrosine + 4a-Hydroxytetrahydrobiopterin (R07211, EC 1.14.16.1). Catalysed by phenylalanine-4-hydroxylase: Dfer_2108.
4a-Hydroxytetrahydrobiopterin <=> Dihydrobiopterin. 4a-Hydroxytetrahydrobiopterin <=> Dihydrobiopterin + H2O (R04734, EC 4.2.1.96). Catalysed by 4a-hydroxytetrahydrobiopterin dehydratase: Dfer_5000.
Tetrahydrobiopterin <=> 7,8-Dihydrobiopterin. Tetrahydrobiopterin + NADP+ <=> 7,8-Dihydrobiopterin + NADPH + H+ (R11765, EC 1.5.1.3). Catalysed by dihydrofolate reductase: Dfer_4255, Dfer_4811.
O-Acetyl-L-serine <=> S-Sulfo-L-cysteine. O-Acetyl-L-serine + Thiosulfate <=> S-Sulfo-L-cysteine + Acetate (R03132, EC 2.5.1.144). Catalysed by S-sulfo-L-cysteine synthase (O-acetyl-L-serine-dependent): Dfer_3252.
Naringenin 7-O-beta-D-glucoside <=> Naringin. Naringin + H2O <=> Naringenin 7-O-beta-D-glucoside + beta-L-Rhamnose (R13064, EC 3.2.1.40). Catalysed by alpha-L-rhamnosidase: Dfer_2294.
Naringenin <=> Naringenin 7-O-beta-D-glucoside. Naringenin 7-O-beta-D-glucoside + H2O <=> Naringenin + beta-D-Glucose (R13081, EC 3.2.1.21). Catalysed by beta-glucosidase: Dfer_4868.
N-Acetylneuraminate <=> N-Acetyl-D-mannosamine. N-Acetylneuraminate <=> N-Acetyl-D-mannosamine + Pyruvate (R01811, EC 4.1.3.3). Catalysed by N-acetylneuraminate lyase: Dfer_3023.
Tyramine <=> 4-Hydroxyphenylacetaldehyde. Tyramine + H2O + Oxygen <=> 4-Hydroxyphenylacetaldehyde + Ammonia + Hydrogen peroxide (R02382, EC 1.4.3.4). Catalysed by monoamine oxidase: Dfer_2278, Dfer_5079.
(S)-4-Hydroxymandelonitrile <=> Dhurrin. Dhurrin + H2O <=> (S)-4-Hydroxymandelonitrile + beta-D-Glucose (R10035, EC 3.2.1.21). Catalysed by beta-glucosidase: Dfer_4868.
3-Dehydrosphinganine <=> Oxidized ceramide. 3-Dehydrosphinganine + Acyl-CoA <=> Oxidized ceramide + CoA (R13552, EC 2.3.1.-). Catalysed by bacterial ceramide synthase: Dfer_2556.
N-Acylsphingosine <=> Glucosylceramide. Glucosylceramide + H2O <=> D-Glucose + N-Acylsphingosine (R01498, EC 3.2.1.45). Catalysed by glucosylceramidase: Dfer_5601.
Galactosylceramide <=> GM4. Galactosylceramide + N-Acetylneuraminate <=> GM4 + H2O (R04018, EC 3.2.1.18). Catalysed by sialidase-1: Dfer_1899, Dfer_1900, Dfer_3020, Dfer_3517.
L-Ribulose 5-phosphate <=> L-Ribulose. ATP + L-Ribulose <=> ADP + L-Ribulose 5-phosphate (R02439, EC 2.7.1.16). Catalysed by L-ribulokinase: Dfer_2398.
Formaldehyde <=> Formate. Formaldehyde + NAD+ + H2O <=> Formate + NADH + H+ (R00604, EC 1.2.1.46). Catalysed by glutathione-independent formaldehyde dehydrogenase: Dfer_0139.
Molybdoenzyme molybdenum cofactor <=> Guanylyl molybdenum cofactor. Molybdoenzyme molybdenum cofactor + GTP <=> Guanylyl molybdenum cofactor + Diphosphate (R11581, EC 2.7.7.77). Catalysed by molybdenum cofactor guanylyltransferase: Dfer_2664.
Molybdoenzyme molybdenum cofactor <=> Cytidylyl molybdenum cofactor. Molybdoenzyme molybdenum cofactor + CTP <=> Cytidylyl molybdenum cofactor + Diphosphate (R11582, EC 2.7.7.76). Catalysed by molybdenum cofactor cytidylyltransferase: Dfer_5190.
Dopamine <=> 3,4-Dihydroxyphenylacetaldehyde. Dopamine + H2O + Oxygen <=> 3,4-Dihydroxyphenylacetaldehyde + Ammonia + Hydrogen peroxide (R04300, EC 1.4.3.4). Catalysed by monoamine oxidase: Dfer_2278, Dfer_5079.
3-Methoxytyramine <=> 3-Methoxy-4-hydroxyphenylacetaldehyde. 3-Methoxytyramine + H2O + Oxygen <=> 3-Methoxy-4-hydroxyphenylacetaldehyde + Hydrogen peroxide + Ammonia (R04890, EC 1.4.3.4). Catalysed by monoamine oxidase: Dfer_2278, Dfer_5079.
5-Oxoproline <=> L-Glutamate. ATP + 5-Oxoproline + 2 H2O <=> ADP + Orthophosphate + L-Glutamate (R00251, EC 3.5.2.9). Catalysed by 5-oxoprolinase (ATP-hydrolysing): Dfer_4282.
Propanoate <=> Propanoyl-CoA. ATP + Propanoate + CoA <=> AMP + Diphosphate + Propanoyl-CoA (R00925, EC 6.2.1.1). Catalysed by acetyl-CoA synthetase: Dfer_4994.
D-Galactosamine 6-phosphate <=> D-Tagatose 6-phosphate. D-Galactosamine 6-phosphate + H2O <=> D-Tagatose 6-phosphate + Ammonia (R08365, EC 3.5.99.-). Catalysed by D-galactosamine 6-phosphate deaminase/isomerase: Dfer_1707.
D-Tagatose 6-phosphate <=> D-Tagatose 1,6-bisphosphate. D-Tagatose 6-phosphate + ATP <=> D-Tagatose 1,6-bisphosphate + ADP (R03236, EC 2.7.1.11). Catalysed by 6-phosphofructokinase 1: Dfer_3102; 6-phosphofructokinase 2: Dfer_4571.
D-Tagatose 1,6-bisphosphate <=> D-Glyceraldehyde 3-phosphate. D-Tagatose 1,6-bisphosphate <=> Glycerone phosphate + D-Glyceraldehyde 3-phosphate (R01069, EC 4.1.2.40). Catalysed by tagatose 1,6-diphosphate aldolase GatY/KbaY: Dfer_1705.
D-Tagatose 6-phosphate <=> D-Tagatose 1,6-bisphosphate. CTP + D-Tagatose 6-phosphate <=> CDP + D-Tagatose 1,6-bisphosphate (R03237, EC 2.7.1.11). Catalysed by 6-phosphofructokinase 1: Dfer_3102; 6-phosphofructokinase 2: Dfer_4571.
D-Tagatose 6-phosphate <=> D-Tagatose 1,6-bisphosphate. UTP + D-Tagatose 6-phosphate <=> UDP + D-Tagatose 1,6-bisphosphate (R03238, EC 2.7.1.11). Catalysed by 6-phosphofructokinase 1: Dfer_3102; 6-phosphofructokinase 2: Dfer_4571.
D-Tagatose 6-phosphate <=> D-Tagatose 1,6-bisphosphate. ITP + D-Tagatose 6-phosphate <=> IDP + D-Tagatose 1,6-bisphosphate (R03239, EC 2.7.1.11). Catalysed by 6-phosphofructokinase 1: Dfer_3102; 6-phosphofructokinase 2: Dfer_4571.
myo-Inositol 4-phosphate <=> myo-Inositol. myo-Inositol 4-phosphate + H2O <=> myo-Inositol + Orthophosphate (R01186, EC 3.1.3.25). Catalysed by myo-inositol-1(or 4)-monophosphatase: Dfer_4997.
Agmatine <=> N-Carbamoylputrescine. Agmatine + H2O <=> N-Carbamoylputrescine + Ammonia (R01416, EC 3.5.3.12). Catalysed by agmatine deiminase: Dfer_2630.
N-Carbamoylputrescine <=> Putrescine. N-Carbamoylputrescine + H2O <=> Putrescine + CO2 + Ammonia (R01152, EC 3.5.1.53). Catalysed by N-carbamoylputrescine amidase: Dfer_2623.
Carboxyspermidine <=> Spermidine. Carboxyspermidine <=> Spermidine + CO2 (R09081, EC 4.1.1.96). Catalysed by carboxynorspermidine decarboxylase: Dfer_1153.
Agmatine <=> N1-[(S)-3-amino-3-carboxypropyl]agmatine. N1-[(S)-3-amino-3-carboxypropyl]agmatine + NADP+ + H2O <=> Agmatine + L-Aspartate 4-semialdehyde + NADPH + H+ (R13291, EC 1.5.1.55). Catalysed by carboxyaminopropylagmatine dehydrogenase: Dfer_2888.
N1-[(S)-3-amino-3-carboxypropyl]agmatine <=> N1-(3-Aminopropyl)agmatine. N1-[(S)-3-amino-3-carboxypropyl]agmatine <=> N1-(3-Aminopropyl)agmatine + CO2 (R13284, EC 4.1.1.127). Catalysed by carboxyaminopropylagmatine decarboxylase: Dfer_1153.
L-Noradrenaline <=> 3,4-Dihydroxymandelaldehyde. L-Noradrenaline + H2O + Oxygen <=> 3,4-Dihydroxymandelaldehyde + Ammonia + Hydrogen peroxide (R02532, EC 1.4.3.4). Catalysed by monoamine oxidase: Dfer_2278, Dfer_5079.
3,4-Dihydroxymandelaldehyde <=> L-Adrenaline. L-Adrenaline + H2O + Oxygen <=> 3,4-Dihydroxymandelaldehyde + Methylamine + Hydrogen peroxide (R02919, EC 1.4.3.4). Catalysed by monoamine oxidase: Dfer_2278, Dfer_5079.
L-Metanephrine <=> 3-Methoxy-4-hydroxyphenylglycolaldehyde. L-Metanephrine + H2O + Oxygen <=> 3-Methoxy-4-hydroxyphenylglycolaldehyde + Hydrogen peroxide + Methylamine (R04894, EC 1.4.3.4). Catalysed by monoamine oxidase: Dfer_2278, Dfer_5079.
L-Normetanephrine <=> 3-Methoxy-4-hydroxyphenylglycolaldehyde. L-Normetanephrine + H2O + Oxygen <=> 3-Methoxy-4-hydroxyphenylglycolaldehyde + Ammonia + Hydrogen peroxide (R04893, EC 1.4.3.4). Catalysed by monoamine oxidase: Dfer_2278, Dfer_5079.
L-Glutamate 5-semialdehyde <=> L-Glutamate. L-Glutamate 5-semialdehyde + NAD+ + H2O <=> L-Glutamate + NADH + H+ (R00245, EC 1.2.1.88). Catalysed by 1-pyrroline-5-carboxylate dehydrogenase: Dfer_3807.
3'-Phosphoadenylyl sulfate <=> Adenylyl sulfate. 3'-Phosphoadenylyl sulfate + H2O <=> Adenylyl sulfate + Orthophosphate (R00508, EC 3.1.3.7). Catalysed by bifunctional oligoribonuclease and PAP phosphatase NrnA: Dfer_4381.
D-Galactose <=> D-Tagatose (R13545, EC 5.3.1.4). Catalysed by L-arabinose isomerase: Dfer_0399, Dfer_2397.
UDP-L-arabinose <=> UDP-L-arabinofuranose (R09009, EC 5.4.99.9). Catalysed by UDP-galactopyranose mutase: Dfer_3361.
Lactose <=> alpha-D-Glucose + D-Galactose. Lactose + H2O <=> alpha-D-Glucose + D-Galactose (R01678, EC 3.2.1.23). Catalysed by beta-galactosidase: Dfer_4139.
Raffinose <=> Sucrose. Raffinose + H2O <=> D-Galactose + Sucrose (R01103, EC 3.2.1.22). Catalysed by alpha-galactosidase: Dfer_1855, Dfer_5180.
Melibiose <=> D-Glucose. Melibiose + H2O <=> D-Galactose + D-Glucose (R01101, EC 3.2.1.22). Catalysed by alpha-galactosidase: Dfer_1855, Dfer_5180.
D-Gal alpha 1->6D-Gal alpha 1->6D-Glucose <=> D-Galactose. D-Gal alpha 1->6D-Gal alpha 1->6D-Glucose + H2O <=> D-Galactose + Melibiose (R05549, EC 3.2.1.22). Catalysed by alpha-galactosidase: Dfer_1855, Dfer_5180.
Raffinose <=> Stachyose. Stachyose + H2O <=> Raffinose + D-Galactose (R03634, EC 3.2.1.22). Catalysed by alpha-galactosidase: Dfer_1855, Dfer_5180.
sn-Glycerol 3-phosphate <=> Glycerone phosphate. sn-Glycerol 3-phosphate + NAD+ <=> Glycerone phosphate + NADH + H+ (R00842, EC 1.1.1.94). Catalysed by glycerol-3-phosphate dehydrogenase (NAD(P)+): Dfer_2864.
sn-Glycerol 3-phosphate <=> Glycerone phosphate. sn-Glycerol 3-phosphate + NADP+ <=> Glycerone phosphate + NADPH + H+ (R00844, EC 1.1.1.94). Catalysed by glycerol-3-phosphate dehydrogenase (NAD(P)+): Dfer_2864.
sn-Glycerol 3-phosphate <=> Glycerol. ATP + Glycerol <=> ADP + sn-Glycerol 3-phosphate (R00847, EC 2.7.1.30). Catalysed by glycerol kinase: Dfer_2143, Dfer_3902.
sn-Glycerol 3-phosphate <=> Glycerone phosphate. sn-Glycerol 3-phosphate + FAD <=> Glycerone phosphate + FADH2 (R00848, EC 1.1.5.3). Catalysed by glycerol-3-phosphate dehydrogenase: Dfer_2005.
sn-Glycerol 3-phosphate <=> 1-Acyl-sn-glycerol 3-phosphate. Acyl phosphate + sn-Glycerol 3-phosphate <=> 1-Acyl-sn-glycerol 3-phosphate + Orthophosphate (R12241, EC 2.3.1.275). Catalysed by acyl phosphate:glycerol-3-phosphate acyltransferase: Dfer_3740.
N-Acetyl-D-glucosamine 6-phosphate <=> D-Glucosamine 6-phosphate. N-Acetyl-D-glucosamine 6-phosphate + H2O <=> D-Glucosamine 6-phosphate + Acetate (R02059, EC 3.5.1.25). Catalysed by N-acetylglucosamine-6-phosphate deacetylase: Dfer_2786, Dfer_4487.
N-Acetyl-D-glucosamine 6-phosphate <=> N-Acetylmuramic acid 6-phosphate. (R)-Lactate + N-Acetyl-D-glucosamine 6-phosphate <=> N-Acetylmuramic acid 6-phosphate + H2O (R08555, EC 4.2.1.126). Catalysed by N-acetylmuramic acid 6-phosphate etherase: Dfer_3685.
cis-4-Hydroxy-D-proline <=> 1-Pyrroline-4-hydroxy-2-carboxylate. cis-4-Hydroxy-D-proline + Oxygen <=> 1-Pyrroline-4-hydroxy-2-carboxylate + Hydrogen peroxide (R04221, EC 1.4.3.3). Catalysed by D-amino-acid oxidase: Dfer_4743.
1-Aminocyclopropane-1-carboxylate <=> 2-Oxobutanoate. 1-Aminocyclopropane-1-carboxylate + H2O <=> 2-Oxobutanoate + Ammonia (R00997, EC 3.5.99.7). Catalysed by 1-aminocyclopropane-1-carboxylate deaminase: Dfer_2577.
Phytic acid <=> D-myo-Inositol 1,2,4,5,6-pentakisphosphate. Phytic acid + H2O <=> D-myo-Inositol 1,2,4,5,6-pentakisphosphate + Orthophosphate (R03371, EC 3.1.3.8). Catalysed by 3-phytase: Dfer_4719.
Lactosylceramide <=> Globotriaosylceramide. H2O + Globotriaosylceramide <=> D-Galactose + Lactosylceramide (R05961, EC 3.2.1.22). Catalysed by alpha-galactosidase: Dfer_1855, Dfer_5180.
Globotriaosylceramide <=> Globoside. H2O + Globoside <=> N-Acetyl-D-galactosamine + Globotriaosylceramide (R05963, EC 3.2.1.52). Catalysed by hexosaminidase: Dfer_1725, Dfer_3192, Dfer_4327.
GM3 <=> GM2. GM2 + H2O <=> GM3 + N-Acetyl-D-galactosamine (R06004, EC 3.2.1.52). Catalysed by hexosaminidase: Dfer_1725, Dfer_3192, Dfer_4327.
5-Dehydro-4-deoxy-D-glucuronate <=> (4S)-4,6-Dihydroxy-2,5-dioxohexanoate (R04383, EC 5.3.1.17). Catalysed by 4-deoxy-L-threo-5-hexosulose-uronate ketol-isomerase: Dfer_2839.
4-Deoxy-L-threo-hex-4-enopyranuronate <=> 5-Dehydro-4-deoxy-D-glucuronate (R13196, EC 4.2.99.25). Catalysed by unsaturated pyranuronate lyase: Dfer_2840, Dfer_3039.
D-Glucose 6-phosphate <=> D-Glucose. ATP + D-Glucose <=> ADP + D-Glucose 6-phosphate (R00299, EC 2.7.1.2). Catalysed by glucokinase: Dfer_3960, Dfer_4328.
D-Glucose 6-phosphate <=> D-Fructose 6-phosphate (R00771, EC 5.3.1.9). Catalysed by glucose-6-phosphate isomerase: Dfer_1231.
D-Glucose 6-phosphate <=> 1D-myo-Inositol 3-phosphate (R07324, EC 5.5.1.4). Catalysed by myo-inositol-1-phosphate synthase: Dfer_3127.
